D-Glutamine and D-glutamate metabolism in Gardnerella vaginalis
Subsystem of 2702.467 (emmamglass/bacterialvaginosis_interactions), a genome-scale metabolic model of Gardnerella vaginalis. It holds 3 reactions and 5 genes.
The model file names no subsystems; reactions are grouped by the subsystem or pathway that their identifiers have in BiGG, VMH, KEGG or MetaCyc, so a group may be only a fragment of its pathway.
Identifiers like gvg:HMPREF0421_20475 are KEGG genes, often of other species, which seem to stand in for this genome's matching genes.

1. UDP-N-acetylmuramate:L-alanine ligase (ADP-forming), EC 6.3.2.8
   UDP-MurNAc + ATP + L-Alanine => UDP-N-acetylmuramoyl-L-alanine + ADP + Phosphate + H+  (cytosol)
   Genes: gvg:HMPREF0421_20475 or ndk:I601_2734

2. UDP-N-acetylmuramoyl-L-alanine:D-glutamate ligase(ADP-forming), EC 6.3.2.9
   UDP-N-acetylmuramoyl-L-alanine + ATP + D-Glutamate => UDP-N-acetylmuramoyl-L-alanyl-D-glutamate + ADP + Phosphate + H+  (cytosol)
   Genes: jli:EXU32_08840 or gvg:HMPREF0421_20472

3. Glutamate Racemase, EC 5.1.1.3
   L-Glutamate <=> D-Glutamate  (cytosol)
   Genes: gvg:HMPREF0421_20490